fatty acid biosynthesis initiation (type I) in Blautia producta
Subsystem of YL58 (AGStecher/OMM12-Resource), a genome-scale metabolic model of Blautia producta. It holds 35 reactions and 11 genes.

1. Acetyl-CoA:carbon-dioxide ligase (ADP-forming) (rxn00533_c0), EC 6.4.1.2
   ATP + Acetyl-CoA + H2CO3 → Phosphate + H+ + ADP + Malonyl-CoA  (cytosol)
   Genes: QQQ92466_1 or QQQ92897_1
   KEGG R00742; MetaNetX MNXR95219

2. Malonyl-CoA:[acyl-carrier-protein] S-malonyltransferase (rxn05465_c0), EC 2.3.1.39
   Malonyl-CoA + ACP → CoA + Malonyl-acyl-carrierprotein-  (cytosol)
   Genes: QQQ91726_1 or QQQ92460_1
   KEGG R01626; MetaNetX MNXR101421

3. Octanoyl-[acyl-carrier protein]:malonyl-[acyl-carrier-protein] C-acyltransferase (decarboxylating) (rxn05343_c0), EC 2.3.1.179, 2.3.1.41
   H+ + Octanoyl-ACP + Malonyl-acyl-carrierprotein- → CO2 + 3-oxodecanoyl-acp + ACP  (cytosol)
   Genes: QQQ91726_1 or QQQ92462_1 or QQQ93855_1 or QQQ93861_1 or QQQ93883_1 or QQQ93919_1
   KEGG R04960; MetaNetX MNXR109251

4. (3R)-3-Hydroxydecanoyl-[acyl-carrier-protein]:NADP+ oxidoreductase (rxn05338_c0), EC 2.3.1.86
   H+ + NADPH + 3-oxodecanoyl-acp → NADP + (R)-3-Hydroxydecanoyl-[acyl-carrier protein]  (cytosol)
   Genes: QQQ91726_1 or QQQ92461_1
   KEGG R04534; MetaNetX MNXR94941

5. (3R)-3-Hydroxybutanoyl-[acyl-carrier-protein] hydro-lyase (rxn05333_c0), EC 2.3.1.86
   (R)-3-Hydroxydecanoyl-[acyl-carrier protein] ⇌ H2O + (2E)-Decenoyl-[acp]  (cytosol)
   Genes: QQQ91726_1
   KEGG R04535; MetaNetX MNXR94876

6. Decanoyl-[acyl-carrier protein]:malonyl-CoA C-acyltransferase(decarboxylating, oxoacyl- and enoyl-reducing) (rxn05327_c0), EC 1.3.1.9
   H+ + NADH + (2E)-Decenoyl-[acp] → NAD + Decanoyl-ACP  (cytosol)
   Genes: QQQ91726_1 or QQQ93927_1
   KEGG R04961; MetaNetX MNXR109252

7. Decanoyl-[acyl-carrier protein]:malonyl-[acyl-carrier-protein] C-acyltransferase (decarboxylating) (rxn05348_c0), EC 2.3.1.179, 2.3.1.41
   H+ + Decanoyl-ACP + Malonyl-acyl-carrierprotein- → CO2 + 3-oxododecanoyl-acp + ACP  (cytosol)
   Genes: QQQ91726_1 or QQQ92462_1 or QQQ93855_1 or QQQ93861_1 or QQQ93883_1 or QQQ93919_1
   KEGG R04963; MetaNetX MNXR109254

8. (3R)-3-Hydroxydodecanoyl-[acyl-carrier-protein]:NADP+ oxidoreductase (rxn05340_c0), EC 2.3.1.86
   NADP + D-3-Hydroxydodecanoyl-[acp] ⇌ H+ + NADPH + 3-oxododecanoyl-acp  (cytosol)
   Genes: QQQ91726_1 or QQQ92461_1
   KEGG R04964; MetaNetX MNXR94942

9. acetyl-CoA:[acyl-carrier-protein] S-acetyltransferase (rxn05349_c0), EC 2.3.1.180
   Acetyl-CoA + ACP ⇌ CoA + Acetyl-ACP  (cytosol)
   Genes: QQQ91726_1 or QQQ93855_1 or QQQ93861_1 or QQQ93883_1 or QQQ93919_1
   KEGG R01624; MetaNetX MNXR95376

10. Acyl-[acyl-carrier-protein]:malonyl-[acyl-carrier-protein] C-acyltransferase (decarboxylating) (rxn05347_c0), EC 2.3.1.179, 2.3.1.41
   H+ + Malonyl-acyl-carrierprotein- + Acetyl-ACP → CO2 + Acetoacetyl-ACP + ACP  (cytosol)
   Genes: QQQ91726_1 or QQQ92462_1 or QQQ93855_1 or QQQ93861_1 or QQQ93883_1 or QQQ93919_1
   KEGG R04355; MetaNetX MNXR100912

11. (3R)-3-Hydroxybutanoyl-[acyl-carrier protein]:NADP+ oxidoreductase (rxn05339_c0), EC 2.3.1.86
   NADP + (R)-3-Hydroxybutanoyl-[acyl-carrier protein] ⇌ H+ + NADPH + Acetoacetyl-ACP  (cytosol)
   Genes: QQQ91726_1 or QQQ92461_1
   KEGG R04533; MetaNetX MNXR94951

12. Decanoyl-[acyl-carrier protein]:malonyl-CoA C-acyltransferase(decarboxylating, oxoacyl- and enoyl-reducing and thioester-hydrolysing) (rxn05356_c0), EC 2.3.1.86, 2.3.1.85
   H+ + NADPH + (2E)-Decenoyl-[acp] → NADP + Decanoyl-ACP  (cytosol)
   Genes: QQQ91726_1
   KEGG R04962; MetaNetX MNXR109253

13. Tetradecanoyl-[acyl-carrier protein]:malonyl-[acyl-carrier-protein] C-acyltransferase (decarboxylating) (rxn05344_c0), EC 2.3.1.179, 2.3.1.41
   H+ + Myristoyl-ACP + Malonyl-acyl-carrierprotein- → CO2 + 3-oxohexadecanoyl-acp + ACP  (cytosol)
   Genes: QQQ91726_1 or QQQ92462_1 or QQQ93855_1 or QQQ93861_1 or QQQ93883_1 or QQQ93919_1
   KEGG R04968; MetaNetX MNXR109257

14. (3R)-3-Hydroxypalmitoyl-[acyl-carrier-protein]:NADP+ oxidoreductase (rxn05336_c0), EC 2.3.1.86
   NADP + R-3-hydroxypalmitoyl-acyl-carrierprotein- ⇌ H+ + NADPH + 3-oxohexadecanoyl-acp  (cytosol)
   Genes: QQQ91726_1 or QQQ92461_1
   KEGG R04543; MetaNetX MNXR94946

15. dodecanoyl-[acyl-carrier-protein]:malonyl-[acyl-carrier-protein] C-acyltransferase (decarboxylating) (rxn05345_c0), EC 2.3.1.179, 2.3.1.41
   H+ + Dodecanoyl-ACP + Malonyl-acyl-carrierprotein- → CO2 + 3-oxotetradecanoyl-acp + ACP  (cytosol)
   Genes: QQQ91726_1 or QQQ92462_1 or QQQ93855_1 or QQQ93861_1 or QQQ93883_1 or QQQ93919_1
   KEGG R04726; MetaNetX MNXR109082

16. (3R)-3-Hydroxytetradecanoyl-[acyl-carrier-protein]:NADP+ oxidoreductase (rxn05342_c0), EC 2.3.1.86
   NADP + HMA ⇌ H+ + NADPH + 3-oxotetradecanoyl-acp  (cytosol)
   Genes: QQQ91726_1 or QQQ92461_1
   KEGG R04566; MetaNetX MNXR94944

17. butyryl-[acyl-carrier protein]:malonyl-[acyl-carrier-protein] C-acyltransferase (decarboxylating) (rxn05346_c0), EC 2.3.1.179, 2.3.1.41
   H+ + Butyryl-ACP + Malonyl-acyl-carrierprotein- → CO2 + 3-Oxohexanoyl-[acp] + ACP  (cytosol)
   Genes: QQQ91726_1 or QQQ92462_1 or QQQ93855_1 or QQQ93861_1 or QQQ93883_1 or QQQ93919_1
   KEGG R04952; MetaNetX MNXR109245

18. (3R)-3-Hydroxyhexanoyl-[acyl-carrier-protein]:NADP+ oxidoreductase (rxn05337_c0), EC 2.3.1.86
   NADP + D-3-Hydroxyhexanoyl-[acp] ⇌ H+ + NADPH + 3-Oxohexanoyl-[acp]  (cytosol)
   Genes: QQQ91726_1 or QQQ92461_1
   KEGG R04953; MetaNetX MNXR94952

19. hexanoyl-[acyl-carrier protein]:malonyl-[acyl-carrier-protein] C-acyltransferase (decarboxylating) (rxn05350_c0), EC 2.3.1.179, 2.3.1.41
   H+ + Hexanoyl-ACP + Malonyl-acyl-carrierprotein- → CO2 + 3-oxooctanoyl-acp + ACP  (cytosol)
   Genes: QQQ91726_1 or QQQ92462_1 or QQQ93855_1 or QQQ93861_1 or QQQ93883_1 or QQQ93919_1
   KEGG R04957; MetaNetX MNXR109248

20. (3R)-3-Hydroxyoctanoyl-[acyl-carrier-protein]:NADP+ oxidoreductase (rxn05341_c0), EC 2.3.1.86
   NADP + (R)-3-Hydroxyoctanoyl-[acyl-carrier protein] ⇌ H+ + NADPH + 3-oxooctanoyl-acp  (cytosol)
   Genes: QQQ91726_1 or QQQ92461_1
   KEGG R04536; MetaNetX MNXR94953

21. Butyryl-[acyl-carrier protein]:malonyl-CoA C-acyltransferase(decarboxylating, oxoacyl- and enoyl-reducing) (rxn05322_c0), EC 1.3.1.9
   H+ + NADH + But-2-enoyl-[acyl-carrier protein] → NAD + Butyryl-ACP  (cytosol)
   Genes: QQQ91726_1 or QQQ93927_1
   KEGG R04429; MetaNetX MNXR108883

22. Dodecanoyl-[acyl-carrier protein]:malonyl-CoA C-acyltransferase(decarboxylating, oxoacyl- and enoyl-reducing) (rxn05324_c0), EC 1.3.1.9
   H+ + NADH + (2E)-Dodecenoyl-[acp] → NAD + Dodecanoyl-ACP  (cytosol)
   Genes: QQQ91726_1 or QQQ93927_1
   KEGG R04724; MetaNetX MNXR109080

23. (3R)-3-Hydroxybutanoyl-[acyl-carrier-protein] hydro-lyase (rxn05330_c0), EC 2.3.1.86
   D-3-Hydroxyhexanoyl-[acp] ⇌ H2O + (2E)-Hexenoyl-[acp]  (cytosol)
   Genes: QQQ91726_1
   KEGG R04954; MetaNetX MNXR94887

24. Hexanoyl-[acyl-carrier protein]:malonyl-CoA C-acyltransferase(decarboxylating, oxoacyl- and enoyl-reducing) (rxn05326_c0), EC 1.3.1.9
   H+ + NADH + (2E)-Hexenoyl-[acp] → NAD + Hexanoyl-ACP  (cytosol)
   Genes: QQQ91726_1 or QQQ93927_1
   KEGG R04955; MetaNetX MNXR109246

25. Hexanoyl-[acyl-carrier protein]:oxoacyl- and enoyl-reducing and thioester-hydrolysing) (rxn05357_c0), EC 2.3.1.86, 2.3.1.85
   H+ + NADPH + (2E)-Hexenoyl-[acp] → NADP + Hexanoyl-ACP  (cytosol)
   Genes: QQQ91726_1
   KEGG R04956; MetaNetX MNXR109247

26. (3R)-3-Hydroxypalmitoyl-[acyl-carrier-protein] hydro-lyase (rxn05332_c0), EC 2.3.1.86
   R-3-hydroxypalmitoyl-acyl-carrierprotein- ⇌ H2O + (2E)-Hexadecenoyl-[acp]  (cytosol)
   Genes: QQQ91726_1
   KEGG R04544; MetaNetX MNXR94881

27. Hexadecanoyl-[acyl-carrier protein]:malonyl-CoA C-acyltransferase(decarboxylating, oxoacyl- and enoyl-reducing) (rxn05328_c0), EC 1.3.1.9
   H+ + NADH + (2E)-Hexadecenoyl-[acp] → NAD + hexadecanoyl-acp  (cytosol)
   Genes: QQQ91726_1 or QQQ93927_1
   KEGG R04969; MetaNetX MNXR109258

28. Hexadecanoyl-[acyl-carrier protein:malonyl-CoA C-acyltransferase(decarboxylating, oxoacyl- and enoyl-reducing and thioester-hydrolysing) (rxn05354_c0), EC 2.3.1.86, 2.3.1.85
   H+ + NADPH + (2E)-Hexadecenoyl-[acp] → NADP + hexadecanoyl-acp  (cytosol)
   Genes: QQQ91726_1
   KEGG R04970; MetaNetX MNXR109259

29. (3R)-3-Hydroxybutanoyl-[acyl-carrier-protein] hydro-lyase (rxn05334_c0), EC 2.3.1.86
   (R)-3-Hydroxyoctanoyl-[acyl-carrier protein] → H2O + (2E)-Octenoyl-[acp]  (cytosol)
   Genes: QQQ91726_1
   KEGG R04537; MetaNetX MNXR94888

30. Octanoyl-[acyl-carrier protein]:malonyl-CoA C-acyltransferase(decarboxylating, oxoacyl- and enoyl-reducing) (rxn05325_c0), EC 1.3.1.9
   H+ + NADH + (2E)-Octenoyl-[acp] → NAD + Octanoyl-ACP  (cytosol)
   Genes: QQQ91726_1 or QQQ93927_1
   KEGG R04958; MetaNetX MNXR109249

31. Octanoyl-[acyl-carrier protein]:malonyl-CoA C-acyltransferase(decarboxylating, oxoacyl- and enoyl-reducing and thioester-hydrolysing) (rxn05352_c0), EC 2.3.1.86, 2.3.1.85
   H+ + NADPH + (2E)-Octenoyl-[acp] → NADP + Octanoyl-ACP  (cytosol)
   Genes: QQQ91726_1
   KEGG R04959; MetaNetX MNXR109250

32. (3R)-3-Hydroxypalmitoyl-[acyl-carrier-protein] hydro-lyase (rxn05335_c0), EC 2.3.1.86
   HMA ⇌ H2O + (2E)-Tetradecenoyl-[acp]  (cytosol)
   Genes: QQQ91726_1
   KEGG R04568; MetaNetX MNXR94879

33. Tetradecanoyl-[acyl-carrier protein]:malonyl-CoA C-acyltransferase(decarboxylating, oxoacyl- and enoyl-reducing) (rxn05323_c0), EC 1.3.1.9
   H+ + NADH + (2E)-Tetradecenoyl-[acp] → NAD + Myristoyl-ACP  (cytosol)
   Genes: QQQ91726_1 or QQQ93927_1
   KEGG R04966; MetaNetX MNXR109255

34. Tetradecanoyl-[acyl-carrier protein]:malonyl-CoA C-acyltransferase(decarboxylating, oxoacyl- and enoyl-reducing and thioester-hydrolysing) (rxn05351_c0), EC 2.3.1.86, 2.3.1.85
   H+ + NADPH + (2E)-Tetradecenoyl-[acp] → NADP + Myristoyl-ACP  (cytosol)
   Genes: QQQ91726_1
   KEGG R04967; MetaNetX MNXR109256

35. Dodecanoyl-[acyl-carrier protein]: malonyl-CoA C-acyltransferase(decarboxylating, oxoacyl- and enoyl-reducing and thioester-hydrolysing) (rxn05355_c0), EC 2.3.1.86, 2.3.1.85
   H+ + NADPH + (2E)-Dodecenoyl-[acp] → NADP + Dodecanoyl-ACP  (cytosol)
   Genes: QQQ91726_1
   KEGG R04725; MetaNetX MNXR109081